One subsystem of SRR9205598.asm1 (Gibbons-Lab/2021_microbiome_course_data), a genome-scale metabolic model of an organism or community that the file does not name: 44 reactions and 8 genes.
The model file names no subsystems; reactions are grouped by the subsystem or pathway that their identifiers have in BiGG, VMH, KEGG or MetaCyc, so a group may be only a fragment of its pathway.

1. 2 5 diketo D gluconate transport via diffusion  extracellular to periplasm
   2,5-diketo-D-gluconate [extracellular space] ⇌ 2,5-diketo-D-gluconate [periplasm]

2. Ketogluconate transport via diffusion  extracellular to periplasm
   2-Dehydro-D-gluconate [extracellular space] ⇌ 2-Dehydro-D-gluconate [periplasm]

3. 3-methylbutanoic acid transport via diffusion (extracellular to periplasm)
   3-Methylbutanoic acid [extracellular space] ⇌ 3-Methylbutanoic acid [periplasm]

4. 4 Oxopentanoate transport via diffusion
   4 Oxopentanoate [extracellular space] ⇌ 4 Oxopentanoate [periplasm]

5. Ampicilin transport  extracellular
   Ampicillin [extracellular space] ⇌ Ampicillin [periplasm]

6. L Carnosine transport via diffusion  extracellular to periplasm
   L-Carnosine [extracellular space] ⇌ L-Carnosine [periplasm]

7. Chloramphenicol transport via TolC system
   Chloramphenicol [periplasm] + H+ [periplasm] → Chloramphenicol [extracellular space] + H+ [cytosol]
   Genes: k141_70_27 or (k141_39_15 and k141_95_75) or (k141_66_12 and k141_95_75) or (k141_39_16 and k141_66_12 and k141_95_75)

8. Co transport via diffusion (extracellular to periplasm)
   Carbon monoxide [extracellular space] ⇌ Carbon monoxide [periplasm]
   Genes: none (spontaneous)

9. Doxorubicin transport via TolC system
   Doxorubicin [periplasm] + H+ [periplasm] → Doxorubicin [extracellular space] + H+ [cytosol]
   Genes: (k141_39_15 and k141_95_75) or (k141_66_12 and k141_95_75)

10. Ferric-dicitrate transport via ton system (extracellular)
   Fe(III)dicitrate [extracellular space] + H+ [periplasm] → Fe(III)dicitrate [periplasm] + H+ [cytosol]
   Genes: k141_19_57

11. Fe-enterobactin transport via ton system (extracellular)
   Fe-enterobactin [extracellular space] + H+ [periplasm] → Fe-enterobactin [periplasm] + H+ [cytosol]
   Genes: k141_19_67

12. Fusidic acid transport via TolC system
   Fusidic acid [periplasm] + H+ [periplasm] → Fusidic acid [extracellular space] + H+ [cytosol]
   Genes: (k141_39_15 and k141_95_75) or (k141_66_12 and k141_95_75)

13. Bicarbonate transport via diffusion (extracellular to periplasm)
   Bicarbonate [extracellular space] ⇌ Bicarbonate [periplasm]

14. Heptanoate transport via diffusion  extracellular to periplasm
   Heptanoate [extracellular space] → Heptanoate [periplasm]

15. Maltohexaose transport via diffusion (extracellular to periplasm) irreversible
   Maltohexaose [extracellular space] → Maltohexaose [periplasm]

16. MaltoseMaltotriose transport via diffusion (extracellular to periplasm) irreversible
   Maltose [extracellular space] → Maltose [periplasm]

17. 1-O-methyl-Beta-D-glucuronate via diffusion (extracellular)
   1-O-methyl-Beta-D-glucuronate [extracellular space] ⇌ 1-O-methyl-Beta-D-glucuronate [periplasm]

18. M xylene  outer membrane porin transport
   M-Xylene [extracellular space] ⇌ M-Xylene [periplasm]

19. Nitrogen exchange, diffusion (extra-organism to periplasm)
   Nitrogen [extracellular space] ⇌ Nitrogen [periplasm]

20. 1  Phenyldecanoic acid transport via diffusion  extracellular to periplasm
   10 Phenyldecanoic acid [extracellular space] → 10 Phenyldecanoic acid [periplasm]

21. 7 Phenylheptanoic acid transport via diffusion  extracellular to periplasm
   7 Phenylheptanoic acid [extracellular space] → 7 Phenylheptanoic acid [periplasm]

22. 6 Phenylhexanoic transport via diffusion  extracellular to periplasm
   6 Phenylhexanoic acid [extracellular space] → 6 Phenylhexanoic acid [periplasm]

23. 9 Phenylnonanoic acid transport via diffusion  extracellular to periplasm
   9 Phenylnonanoic acid [extracellular space] → 9 Phenylnonanoic acid [periplasm]

24. 8 Phenyloctanoic acid transport via diffusion  extracellular to periplasm
   8 Phenyloctanoic acid [extracellular space] → 8 Phenyloctanoic acid [periplasm]

25. 5 Phenylvaleric acid transport via diffusion  extracellular to periplasm
   5 phenylvaleric acid [extracellular space] → 5 phenylvaleric acid [periplasm]

26. Pentanoate transport via diffusion (extracellular to periplasm)
   Pentanoate [extracellular space] ⇌ Pentanoate [periplasm]

27. P xylene  outer membrane porin transport
   P-methyltoluene [extracellular space] ⇌ P-methyltoluene [periplasm]

28. R 3 Hydroxy acid transport diffusion C50  extracellular to periplasm
   3 Hydroxypentanoic acid [periplasm] ⇌ 3 Hydroxypentanoic acid [extracellular space]

29. R 3 Hydroxy acid transport diffusion C70  extracellular to periplasm
   3 hydroxyheptanoic acid [periplasm] ⇌ 3 hydroxyheptanoic acid [extracellular space]

30. R 3 Hydroxyphenyl acid transport diffusion C100  extracellularperiplasm
   3 Hydroxy 10 phenyldecanoic acid [periplasm] ⇌ 3 Hydroxy 10 phenyldecanoic acid [extracellular space]

31. R 3 Hydroxyphenyl acid transport diffusion C50  extracellularperiplasm
   3 Hydroxy 5 phenylpentanoic acic [periplasm] ⇌ 3 Hydroxy 5 phenylpentanoic acic [extracellular space]

32. R 3 Hydroxyphenyl acid transport diffusion C60  extracellularperiplasm
   3 Hydroxy 6 phenylhexanoic acid [periplasm] ⇌ 3 Hydroxy 6 phenylhexanoic acid [extracellular space]

33. R 3 Hydroxyphenyl acid transport diffusion C70  extracellularperiplasm
   3 Hydroxy 7 phenylheptanoic acid [periplasm] ⇌ 3 Hydroxy 7 phenylheptanoic acid [extracellular space]

34. R 3 Hydroxyphenyl acid transport diffusion C80  extracellularperiplasm
   3 Hydroxy 8 phenyloctanoic acid [periplasm] ⇌ 3 Hydroxy 8 phenyloctanoic acid [extracellular space]

35. R 3 Hydroxyphenyl acid transport diffusion C90  extracellularperiplasm
   3 Hydroxy 9 phenylnonanoic acid [periplasm] ⇌ 3 Hydroxy 9 phenylnonanoic acid [extracellular space]

36. Salmochelin S4 Fe III transport via ton system extracellular
   H+ [periplasm] + Salmochelin-S4-Fe-III [extracellular space] → H+ [cytosol] + Salmochelin-S4-Fe-III [periplasm]
   Genes: k141_19_57

37. Siroheme ton dependend transport system  extracellular to periplasm
   H+ [periplasm] + Siroheme [extracellular space] → H+ [cytosol] + Siroheme [periplasm]
   Genes: k141_155_324

38. Trinitrotoluene transport via diffusion  extracellular to periplasm  irreversible
   2 4 6 Trinitrotoluene [extracellular space] → 2 4 6 Trinitrotoluene [periplasm]

39. Toluene  outer membrane porin transport
   Toluene [extracellular space] ⇌ Toluene [periplasm]

40. Tetracycline transport via TolC system
   H+ [periplasm] + Tetracycline [periplasm] → H+ [cytosol] + Tetracycline [extracellular space]
   Genes: k141_70_27 or (k141_39_15 and k141_95_75) or (k141_66_12 and k141_95_75) or (k141_39_16 and k141_66_12 and k141_95_75)

41. Novobiocin transport via diffusion (extracellular to periplasm)
   Novobiocin [extracellular space] ⇌ Novobiocin [periplasm]
   Genes: none (spontaneous)

42. Novobiocin transport via TolC system
   H+ [periplasm] + Novobiocin [periplasm] → H+ [cytosol] + Novobiocin [extracellular space]
   Genes: (k141_39_15 and k141_95_75) or (k141_66_12 and k141_95_75)

43. Protoheme transport irreversible out via diffusion (periplasm to extracellular)
   Protoheme [periplasm] → Protoheme [extracellular space]

44. Heme ton dependend transport system  extracellular to periplasm
   H+ [periplasm] + Protoheme [extracellular space] → H+ [cytosol] + Protoheme [periplasm]
   Genes: k141_155_324

Subsystem: Transport, Outer Membrane